Gut microbiome atlas model msp_1038: Cysteine and methionine metabolism
Organism: Blautia sp. 2789STDY5608796 & sp. 2789STDY5608848 (metagenomic species pangenome msp_1038)
16 reactions.
The model file names no subsystems; reactions are grouped by the subsystem or pathway that their identifiers have in BiGG, VMH, KEGG or MetaCyc, so a group may be only a fragment of its pathway.

1. ATP:L-methione S-adenosyltransferase (rxn00126), EC 2.5.1.6
   H2O + ATP + L-Methionine ⇌ Phosphate + PPi + S-Adenosyl-L-methionine  (cytosol)

2. S-Adenosyl-L-methionine:DNA (cytosine-5-)-methyltransferase (rxn06799), EC 2.1.1.37
   S-Adenosyl-L-methionine + DNA cytosine → S-Adenosyl-homocysteine + H+ + DNA 5-methylcytosine  (cytosol)

3. S-Adenosyl-L-homocysteine homocysteinylribohydrolase (rxn00143), EC 3.2.2.9
   H2O + S-Adenosyl-homocysteine ⇌ Adenine + S-Ribosylhomocysteine  (cytosol)

4. Methylthioadenosine methylthioribohydrolase (rxn01021), EC 3.2.2.16, 3.2.2.9
   H2O + 5-Methylthioadenosine ⇌ Adenine + 5-Methylthio-D-ribose  (cytosol)

5. L-Serine hydro-lyase (deaminating) (rxn00426), EC 4.3.1.17
   L-Serine ⇌ H2O + Dehydroalanine  (cytosol)

6. Acetyl-CoA:L-homoserine O-acetyltransferase (rxn01303), EC 2.3.1.31
   Acetyl-CoA + L-Homoserine → CoA + O-Acetyl-L-homoserine  (cytosol)

7. O-Acetyl-L-homoserine acetate-lyase (adding methanethiol) (rxn00952), EC 2.5.1.49, 4.2.99.8, 4.2.99.10
   H2S + O-Acetyl-L-homoserine → Acetate + H+ + Homocysteine  (cytosol)

8. O-Acetyl-L-homoserine succinate-lyase (adding cysteine) (rxn02302), EC 2.5.1.49, 4.2.99.9
   L-Cysteine + O-Acetyl-L-homoserine ⇌ Acetate + Cystathionine  (cytosol)

9. O-Acetyl-L-homoserine acetate-lyase (adding methanethiol) (rxn06078), EC 2.5.1.49
   H2S2O3 + O-Acetyl-L-homoserine + trdrd → Acetate + Sulfite + Homocysteine + trdox  (cytosol)

10. Succinyl-CoA:L-homoserine O-succinyltransferase (rxn01304), EC 2.3.1.46
   Succinyl-CoA + L-Homoserine → CoA + O-Succinyl-L-homoserine  (cytosol)

11. L-Cystine Lysteine-lyase (deaminating) (rxn01735), EC 4.4.1.1, 4.4.1.8
   H2O + L-Cystine ⇌ NH3 + Pyruvate + Thiocysteine  (cytosol)

12. L-Cysteine L-homocysteine-lyase (deaminating) (rxn00566), EC 4.1.99.1, 4.4.1.1, 4.4.1.8
   H2O + L-Cysteine → NH3 + Pyruvate + H2S  (cytosol)

13. O3-Acetyl-L-serine acetate-lyase (adding hydrogen sulfide) (rxn00649), EC 2.5.1.47, 2.5.1.65, 4.2.99.8
   H2S + O-Acetyl-L-serine → Acetate + H+ + L-Cysteine  (cytosol)

14. L-Cysteine:2-oxoglutarate aminotransferase (rxn00647), EC 2.6.1.3, 2.6.1.1
   2-Oxoglutarate + L-Cysteine ⇌ L-Glutamate + Mercaptopyruvate  (cytosol)

15. L-Cysteate:2-oxoglutarate aminotransferase (rxn01757), EC 2.6.1.1
   2-Oxoglutarate + L-Cysteate ⇌ L-Glutamate + 3-Sulfopyruvate  (cytosol)

16. 3-Sulfino-L-alanine:2-oxoglutarate aminotransferase (rxn01906), EC 2.6.1.1
   L-Glutamate + 3-Sulfinopyruvate → 2-Oxoglutarate + 3-Sulfinoalanine  (cytosol)